# Cardiolipin Biosynthesis CL(10:0/14:1(11Z)/20:1(13Z)/20:1(13Z)) (SMP0003659, PW004457)

Organism: Saccharomyces cerevisiae
Category: Metabolite Pathway / Metabolic

## Description
The biosynthesis of cardiolipin (CL) begins in the endoplasmic reticulum. Glycerone phosphate interacts with an NADPH resulting in the release of NADP and glycerol 3-phosphate. Glycerol 3-phosphate reacts with glycerol-3-phosphate O-acyltransferase resulting in the release of 1-acyl-sn-glycerol 3-phosphate (lysophosphatidic acid or LysoPA). The resulting compound reacts with an acyl-CoA via lysophosphatidate acyltransferase, resulting in the release of a phosphatidic acid (PA or 1,2-diacyl-sn-glycerol 3-phosphate). Phosphatidic acid is transported to the mitochondrial outer membrane. Once in, it gets transported into the mitochondrial inner membrane. The phosphatidic acid reacts with cytidine triphosphate through a phosphatidate cytidyltransferase resulting in the release of a CDP-diacylglycerol (CDP-DG). The resulting compound reacts with a glycerol 3-phosphate through a CDP-diacylglycerol-glycerol-3-phosphate 3-phosphatidyltransferase resulting in the release of cytidine monophosphate and phosphatidylglycerophosphate (PGP). PGP reacts with phosphatidylglycerophosphatase GEP4 resulting in the release of phosphatidylglycerol (PG). PG reacts with a CDP-DG through a cardiolipin synthase resulting in the release of CL and cytidine monophosphate. Cardiolipin remodelling begins with the removal of an acyl chain to form 1-monolysocardiolipin (1-MLCL) via the lipase Cld1p. This is followed by the enzyme Taz1p transferring an acyl chain from a phospholipid (e.g. phosphatidylcholine) to reform cardiolipin.

## Reactions
1. Hydrogen Ion + Glycerone phosphate + NADPH => NADP + Glycerol 3-phosphate
2. (2E)-Hexadecenoyl-CoA + Glycerol 3-phosphate => Coenzyme A + 1-palmitoylglycerol 3-phosphate; catalysed by Glycerol-3-phosphate O-acyltransferase (GPT2, SCT1)
3. Palmityl-CoA + 1-palmitoylglycerol 3-phosphate => Coenzyme A + PA(10:0/14:1(11Z)); catalysed by oleoyl-CoA: lysophosphatidate acyltransferase (LOA1, ALE1, TGL4, SLC1, TGL5)
4. Transport: PA(10:0/14:1(11Z)) [Endoplasmic Reticulum] => PA(10:0/14:1(11Z)) [Mitochondrial Outer Membrane]; transporter: ERMES COMPLEX (MMM1, MDM12, MDM10, MDM34)
5. Transport: PA(10:0/14:1(11Z)) [Mitochondrial Outer Membrane] => PA(10:0/14:1(11Z)) [Inner Membrane]; transporter: Ups1/Mdm35p heterodimer (UPS1, MDM35)
6. Cytidine triphosphate + Hydrogen Ion + PA(10:0/14:1(11Z)) => CDP-DG(10:0/14:1(11Z)) + Pyrophosphate; catalysed by Phosphatidate cytidylyltransferase (CDS1, TAM41); EC 2.7.7.41
7. CDP-DG(10:0/14:1(11Z)) + Glycerol 3-phosphate => Cytidine monophosphate + PGP(16:0/16:0) + Hydrogen Ion; catalysed by CDP-diacylglycerol--glycerol-3-phosphate 3-phosphatidyltransferase (PGS1); EC 2.7.8.5
8. Water + PGP(16:0/16:0) => PG(16:0/16:0) + Phosphate; catalysed by Phosphatidylglycerophosphatase GEP4, mitochondrial (GEP4); EC 3.1.3.27
9. PG(16:0/16:0) + CDP-DG(20:1(13Z)/20:1(13Z)) => Cytidine monophosphate + CL(10:0/14:1(11Z)/20:1(13Z)/20:1(13Z)) + Hydrogen Ion; catalysed by Cardiolipin synthase (CMP-forming) (CRD1); EC 2.7.8.41
10. CL(10:0/14:1(11Z)/20:1(13Z)/20:1(13Z)) => CL(10:0/14:1(11Z)/20:1(13Z)/20:1(13Z)) (the change is not specified)
11. CL(10:0/14:1(11Z)/20:1(13Z)/20:1(13Z)) => 1-MLCL(0:0/16:0/16:0/16:0); catalysed by lipase Cldp1 (CENPK1137D_3078)
12. 1-MLCL(0:0/16:0/16:0/16:0) => 2-MLCL(16:0/16:0/16:0/0:0)
13. 2-MLCL(16:0/16:0/16:0/0:0) => 2-MLCL(16:0/16:0/16:0/0:0) (the change is not specified)
14. 2-MLCL(16:0/16:0/16:0/0:0) => CL(10:0/14:1(11Z)/20:1(13Z)/20:1(13Z)); catalysed by transacylase Taz1p (CENPK1137D_1833)

## Proteins
Glycerol-3-phosphate O-acyltransferase 2 (GPT2, P36148); Glycerol-3-phosphate O-acyltransferase 1 (SCT1, P32784); acyl-CoA:lyso-phospholipid acyltransferase (ALE1, Q08548); Probable 1-acyl-sn-glycerol-3-phosphate acyltransferase (SLC1, P33333); Lipase 4 (TGL4, P36165); Lysophosphatidic acid:oleoyl-CoA acyltransferase 1 (LOA1, Q06508); Lipase 5 (TGL5, Q12043); CDP-diacylglycerol--glycerol-3-phosphate 3-phosphatidyltransferase (PGS1, P25578); Phosphatidate cytidylyltransferase, mitochondrial (TAM41, P53230); Phosphatidylglycerophosphatase GEP4, mitochondrial (GEP4, P38812); Protein UPS1, mitochondrial (UPS1, Q05776); Mitochondrial distribution and morphology protein 34 (MDM34, P53083); Phosphatidate cytidylyltransferase (CDS1, P38221); Mitochondrial distribution and morphology protein 35 (MDM35, O60200); Maintenance of mitochondrial morphology protein 1 (MMM1, P41800); Mitochondrial distribution and morphology protein 10 (MDM10, P18409); Mitochondrial distribution and morphology protein 12 (MDM12, Q92328); Cardiolipin synthase (CMP-forming) (CRD1, Q07560); lipase Cldp1 (CENPK1137D_3078, N1P9W4); transacylase Taz1p (CENPK1137D_1833, N1NWI7)

## Metabolites
(2E)-Hexadecenoyl-CoA; 1-MLCL(0:0/16:0/16:0/16:0); 1-palmitoylglycerol 3-phosphate; 2-MLCL(16:0/16:0/16:0/0:0); CDP-DG(10:0/14:1(11Z)); CDP-DG(20:1(13Z)/20:1(13Z)); CL(10:0/14:1(11Z)/20:1(13Z)/20:1(13Z)); Coenzyme A; Cytidine monophosphate; Cytidine triphosphate; Glycerol 3-phosphate; Glycerone phosphate; Hydrogen Ion; NADP; NADPH; PA(10:0/14:1(11Z)); PG(16:0/16:0); PGP(16:0/16:0); Palmityl-CoA; Phosphate; Pyrophosphate; Water

## References
PMID 8196651, PMID 7961476, PMID 15210723, PMID 7476212, PMID 8789261, PMID 9169874, PMID 11544256, PMID 8196765, PMID 24374639, PMID 7608137, PMID 1332308, PMID 8972579, PMID 8203164